eciCW773-integrated (HanhanXioyoge/ECOMAP): Reactions with no subsystem (part 2 of 5)
Organism: Corynebacterium glutamicum ATCC 13032
1223 reactions and 276 genes.

- H+ + Hexanoyl-ACP (n-C6:0ACP) + Malonyl-[acyl-carrier protein] + 0.00192869 prot_Q8NLR6 => 3-Oxooctanoyl-[acyl-carrier protein] + acyl carrier protein + CO2 in the cytosol. 3-oxoacyl-[acyl-carrier-protein] synthase (n-C8:0), encoded by Cgl2872.
- Acetyl-ACP + H+ + Malonyl-[acyl-carrier protein] + 51.2188 prot_Q8NMS4 => acyl carrier protein + Acetoacetyl-ACP + CO2 in the cytosol. beta-ketoacyl-ACP synthase (EC 2.3.1.41), encoded by Cgl2491.
- Acetyl-ACP + H+ + Malonyl-[acyl-carrier protein] + 252.764 prot_Q8NM95 => acyl carrier protein + Acetoacetyl-ACP + CO2 in the cytosol. beta-ketoacyl-ACP synthase (EC 2.3.1.41), encoded by Cgl2683.
- Acetyl-ACP + H+ + Malonyl-[acyl-carrier protein] + 226.622 prot_Q8NLR6 => acyl carrier protein + Acetoacetyl-ACP + CO2 in the cytosol. beta-ketoacyl-ACP synthase (EC 2.3.1.41), encoded by Cgl2872.
- Acetyl-CoA + H+ + Malonyl-[acyl-carrier protein] + 0.93125 prot_Q8NMS4 => Acetoacetyl-ACP + CO2 + CoA in the cytosol. beta-ketoacyl-ACP synthase (2) (EC 2.3.1.180), encoded by Cgl2491.
- Acetyl-CoA + H+ + Malonyl-[acyl-carrier protein] + 4.59571 prot_Q8NM95 => Acetoacetyl-ACP + CO2 + CoA in the cytosol. beta-ketoacyl-ACP synthase (2) (EC 2.3.1.180), encoded by Cgl2683.
- Acetyl-CoA + H+ + Malonyl-[acyl-carrier protein] + 4.12039 prot_Q8NLR6 => Acetoacetyl-ACP + CO2 + CoA in the cytosol. beta-ketoacyl-ACP synthase (2) (EC 2.3.1.180), encoded by Cgl2872.
- CoA + Malonyl-[acyl-carrier protein] + 0.00913309 prot_Q8NQN4 => acyl carrier protein + Malonyl-CoA in the cytosol. Malonyl-CoA-ACP transacylase (reversible) (EC 2.3.1.39), encoded by Cgl1392.
- CoA + Malonyl-[acyl-carrier protein] + 0.00641157 prot_Q8NNF0 => acyl carrier protein + Malonyl-CoA in the cytosol. Malonyl-CoA-ACP transacylase (reversible) (EC 2.3.1.39), encoded by Cgl2254.
- CoA + Malonyl-[acyl-carrier protein] => acyl carrier protein + Malonyl-CoA in the cytosol. Malonyl-CoA-ACP transacylase (reversible) (EC 2.3.1.39), encoded by cg3050.
- CoA + Malonyl-[acyl-carrier protein] + 0.00699508 prot_Q8NLT0 => acyl carrier protein + Malonyl-CoA in the cytosol. Malonyl-CoA-ACP transacylase (reversible) (EC 2.3.1.39), encoded by Cgl2858.
- CoA + Malonyl-[acyl-carrier protein] + 0.0057398 prot_Q8NLP7 => acyl carrier protein + Malonyl-CoA in the cytosol. Malonyl-CoA-ACP transacylase (reversible) (EC 2.3.1.39), encoded by Cgl2892.
- Acetyl-CoA + L-Homoserine + 0.187514 prot_O68640 => O-Acetyl-L-homoserine + CoA in the cytosol. homoserine O-acetyltransferase (EC 2.3.1.31), encoded by Cgl0652.
- O-Acetyl-L-homoserine + Methanethiol + 0.324667 prot_Q79VI4 => Acetate + L-Homocysteine in the cytosol. O-acetylhomoserine aminocarboxypropyltransferase (EC 2.5.1.49), encoded by Cgl0653.
- Acetate + L-Cystathionine + H+ => O-Acetyl-L-homoserine + L-Cysteine in the cytosol. ACHMSC (reversible), no gene assigned.
- O-Acetyl-L-homoserine + L-Cysteine => Acetate + L-Cystathionine + H+ in the cytosol. ACHMSC, no gene assigned.
- ATP + L-Cysteine + tRNA(Cys) + 0.0998572 prot_Q8NMD7 => AMP + L-Cysteinyl-tRNA(Cys) + Diphosphate in the cytosol. Cysteinyl-tRNA synthetase, encoded by Cgl2641.
- ATP + L-Cysteine + tRNA(Cys) + 2.5376 prot_Q8NTD9 => AMP + L-Cysteinyl-tRNA(Cys) + Diphosphate in the cytosol. Cysteinyl-tRNA synthetase, encoded by Cgl0368 and cgtRNA_3564.
- L-Cysteine + O-Succinyl-L-homoserine + 0.0956336 prot_Q79VD9 => L-Cystathionine + H+ + Succinate in the cytosol. cystathionine gamma-synthase (EC 2.5.1.48), encoded by Cgl2446.
- L-Cysteine + O-Succinyl-L-homoserine + 0.0932094 prot_Q8NM00 => L-Cystathionine + H+ + Succinate in the cytosol. cystathionine gamma-synthase (EC 2.5.1.48), encoded by Cgl2786.
- Acetyl-CoA + L-Homoserine + 0.0884244 prot_Q8NS43 => O-Acetyl-L-homoserine + CoA in the cytosol. homoserine O-acetyltransferase (EC 2.3.1.31), encoded by Cgl0839.
- Acetyl-CoA + Spermidine + 0.613314 prot_Q8NU29 => CoA + H+ + N8-Acetylspermidine in the cytosol. Spermidine acetyltransferase (N8) (EC 2.3.1.57), encoded by Cgl0120.
- Acetyl-CoA + Spermidine + 0.516539 prot_Q8NTX3 => CoA + H+ + N8-Acetylspermidine in the cytosol. Spermidine acetyltransferase (N8) (EC 2.3.1.57), encoded by Cgl0178.
- Acetyl-CoA + Spermidine + 0.548436 prot_Q8NSX9 => CoA + H+ + N8-Acetylspermidine in the cytosol. Spermidine acetyltransferase (N8) (EC 2.3.1.57), encoded by Cgl0536.
- Acetyl-CoA + Spermidine + 0.531609 prot_Q8NSU8 => CoA + H+ + N8-Acetylspermidine in the cytosol. Spermidine acetyltransferase (N8) (EC 2.3.1.57), encoded by Cgl0569.
- Acetyl-CoA + Spermidine => CoA + H+ + N8-Acetylspermidine in the cytosol. Spermidine acetyltransferase (N8) (EC 2.3.1.57), encoded by cg1175.
- Acetyl-CoA + Spermidine + 0.300766 prot_Q8NM42 => CoA + H+ + N8-Acetylspermidine in the cytosol. Spermidine acetyltransferase (N8) (EC 2.3.1.57), encoded by Cgl2739.
- H2O + Octanoyl-ACP (n-C8:0ACP) + 0.282912 prot_Q8NTL0 => acyl carrier protein + H+ + octanoate (n-C8:0) in the cytosol. fatty-acyl-ACP hydrolase (EC 3.1.2.14), encoded by Cgl0297.
- Decanoyl-ACP (n-C10:0ACP) + H2O + 0.284558 prot_Q8NNF0 => acyl carrier protein + Decanoate (n-C10:0) + H+ in the cytosol. fatty-acyl-ACP hydrolase (EC 3.1.2.14), encoded by Cgl2254.
- Decanoyl-ACP (n-C10:0ACP) + H2O + 0.282912 prot_Q8NTL0 => acyl carrier protein + Decanoate (n-C10:0) + H+ in the cytosol. fatty-acyl-ACP hydrolase (EC 3.1.2.14), encoded by Cgl0297.
- Dodecanoyl-ACP (n-C12:0ACP) + H2O + 0.284558 prot_Q8NNF0 => acyl carrier protein + Dodecanoate (n-C12:0) + H+ in the cytosol. fatty-acyl-ACP hydrolase (EC 3.1.2.14), encoded by Cgl2254.
- Dodecanoyl-ACP (n-C12:0ACP) + H2O + 0.282912 prot_Q8NTL0 => acyl carrier protein + Dodecanoate (n-C12:0) + H+ in the cytosol. fatty-acyl-ACP hydrolase (EC 3.1.2.14), encoded by Cgl0297.
- Dodecanoyl-ACP (n-C12:0ACP) + Glycerol 3-phosphate => 1-dodecanoyl-sn-glycerol 3-phosphate + acyl carrier protein in the cytosol. glycerol-3-phosphate acyltransferase (C12:0) (EC 2.3.1.15), encoded by cg3050.
- Dodecanoyl-ACP (n-C12:0ACP) + Glycerol 3-phosphate + 120.395 prot_Q8NLT0 => 1-dodecanoyl-sn-glycerol 3-phosphate + acyl carrier protein in the cytosol. glycerol-3-phosphate acyltransferase (C12:0) (EC 2.3.1.15), encoded by Cgl2858.
- Dodecanoyl-ACP (n-C12:0ACP) + Glycerol 3-phosphate + 98.7896 prot_Q8NLP7 => 1-dodecanoyl-sn-glycerol 3-phosphate + acyl carrier protein in the cytosol. glycerol-3-phosphate acyltransferase (C12:0) (EC 2.3.1.15), encoded by Cgl2892.
- Glycerol 3-phosphate + Octadecanoyl-ACP (n-C18:0ACP) + 120.395 prot_Q8NLT0 => 1-octadecanoyl-sn-glycerol 3-phosphate + acyl carrier protein in the cytosol. glycerol-3-phosphate acyltransferase (C18:0) (EC 2.3.1.15), encoded by Cgl2858.
- Glycerol 3-phosphate + Octadecanoyl-ACP (n-C18:0ACP) + 98.7896 prot_Q8NLP7 => 1-octadecanoyl-sn-glycerol 3-phosphate + acyl carrier protein in the cytosol. glycerol-3-phosphate acyltransferase (C18:0) (EC 2.3.1.15), encoded by Cgl2892.
- Glycerol 3-phosphate + Myristoyl-ACP (n-C14:0ACP) + 157.193 prot_Q8NQN4 => 1-tetradecanoyl-sn-glycerol 3-phosphate + acyl carrier protein in the cytosol. glycerol-3-phosphate acyltransferase (C14:0) (EC 2.3.1.15), encoded by Cgl1392.
- Glycerol 3-phosphate + Myristoyl-ACP (n-C14:0ACP) + 110.352 prot_Q8NNF0 => 1-tetradecanoyl-sn-glycerol 3-phosphate + acyl carrier protein in the cytosol. glycerol-3-phosphate acyltransferase (C14:0) (EC 2.3.1.15), encoded by Cgl2254.
- Glycerol 3-phosphate + Myristoyl-ACP (n-C14:0ACP) => 1-tetradecanoyl-sn-glycerol 3-phosphate + acyl carrier protein in the cytosol. glycerol-3-phosphate acyltransferase (C14:0) (EC 2.3.1.15), encoded by cg3050.
- Glycerol 3-phosphate + Myristoyl-ACP (n-C14:0ACP) + 120.395 prot_Q8NLT0 => 1-tetradecanoyl-sn-glycerol 3-phosphate + acyl carrier protein in the cytosol. glycerol-3-phosphate acyltransferase (C14:0) (EC 2.3.1.15), encoded by Cgl2858.
- Glycerol 3-phosphate + Myristoyl-ACP (n-C14:0ACP) + 98.7896 prot_Q8NLP7 => 1-tetradecanoyl-sn-glycerol 3-phosphate + acyl carrier protein in the cytosol. glycerol-3-phosphate acyltransferase (C14:0) (EC 2.3.1.15), encoded by Cgl2892.
- Glycerol 3-phosphate + cis-tetradec-7-enoyl-[acyl-carrier protein] (n-C14:1) + 157.193 prot_Q8NQN4 => 1-tetradec-7-enoyl-sn-glycerol 3-phosphate + acyl carrier protein in the cytosol. glycerol-3-phosphate acyltransferase (C14:1) (EC 2.3.1.15), encoded by Cgl1392.
- Glycerol 3-phosphate + cis-tetradec-7-enoyl-[acyl-carrier protein] (n-C14:1) + 110.352 prot_Q8NNF0 => 1-tetradec-7-enoyl-sn-glycerol 3-phosphate + acyl carrier protein in the cytosol. glycerol-3-phosphate acyltransferase (C14:1) (EC 2.3.1.15), encoded by Cgl2254.
- Glycerol 3-phosphate + cis-tetradec-7-enoyl-[acyl-carrier protein] (n-C14:1) => 1-tetradec-7-enoyl-sn-glycerol 3-phosphate + acyl carrier protein in the cytosol. glycerol-3-phosphate acyltransferase (C14:1) (EC 2.3.1.15), encoded by cg3050.
- Glycerol 3-phosphate + cis-tetradec-7-enoyl-[acyl-carrier protein] (n-C14:1) + 120.395 prot_Q8NLT0 => 1-tetradec-7-enoyl-sn-glycerol 3-phosphate + acyl carrier protein in the cytosol. glycerol-3-phosphate acyltransferase (C14:1) (EC 2.3.1.15), encoded by Cgl2858.
- Glycerol 3-phosphate + cis-tetradec-7-enoyl-[acyl-carrier protein] (n-C14:1) + 98.7896 prot_Q8NLP7 => 1-tetradec-7-enoyl-sn-glycerol 3-phosphate + acyl carrier protein in the cytosol. glycerol-3-phosphate acyltransferase (C14:1) (EC 2.3.1.15), encoded by Cgl2892.
- Glycerol 3-phosphate + Palmitoyl-ACP (n-C16:0ACP) + 157.193 prot_Q8NQN4 => 1-hexadecanoyl-sn-glycerol 3-phosphate + acyl carrier protein in the cytosol. glycerol-3-phosphate acyltransferase (C16:0) (EC 2.3.1.15), encoded by Cgl1392.
- Glycerol 3-phosphate + Palmitoyl-ACP (n-C16:0ACP) + 110.352 prot_Q8NNF0 => 1-hexadecanoyl-sn-glycerol 3-phosphate + acyl carrier protein in the cytosol. glycerol-3-phosphate acyltransferase (C16:0) (EC 2.3.1.15), encoded by Cgl2254.
- Glycerol 3-phosphate + Palmitoyl-ACP (n-C16:0ACP) => 1-hexadecanoyl-sn-glycerol 3-phosphate + acyl carrier protein in the cytosol. glycerol-3-phosphate acyltransferase (C16:0) (EC 2.3.1.15), encoded by cg3050.
- Glycerol 3-phosphate + Palmitoyl-ACP (n-C16:0ACP) + 120.395 prot_Q8NLT0 => 1-hexadecanoyl-sn-glycerol 3-phosphate + acyl carrier protein in the cytosol. glycerol-3-phosphate acyltransferase (C16:0) (EC 2.3.1.15), encoded by Cgl2858.
- Glycerol 3-phosphate + Palmitoyl-ACP (n-C16:0ACP) + 98.7896 prot_Q8NLP7 => 1-hexadecanoyl-sn-glycerol 3-phosphate + acyl carrier protein in the cytosol. glycerol-3-phosphate acyltransferase (C16:0) (EC 2.3.1.15), encoded by Cgl2892.
- Glycerol 3-phosphate + cis-hexadec-9-enoyl-[acyl-carrier protein] (n-C16:1) + 157.193 prot_Q8NQN4 => 1-hexadec-9-enoyl-sn-glycerol 3-phosphate + acyl carrier protein in the cytosol. glycerol-3-phosphate acyltransferase (C16:1) (EC 2.3.1.15), encoded by Cgl1392.
- Glycerol 3-phosphate + cis-hexadec-9-enoyl-[acyl-carrier protein] (n-C16:1) + 110.352 prot_Q8NNF0 => 1-hexadec-9-enoyl-sn-glycerol 3-phosphate + acyl carrier protein in the cytosol. glycerol-3-phosphate acyltransferase (C16:1) (EC 2.3.1.15), encoded by Cgl2254.
- Glycerol 3-phosphate + cis-hexadec-9-enoyl-[acyl-carrier protein] (n-C16:1) => 1-hexadec-9-enoyl-sn-glycerol 3-phosphate + acyl carrier protein in the cytosol. glycerol-3-phosphate acyltransferase (C16:1) (EC 2.3.1.15), encoded by cg3050.
- Glycerol 3-phosphate + cis-hexadec-9-enoyl-[acyl-carrier protein] (n-C16:1) + 120.395 prot_Q8NLT0 => 1-hexadec-9-enoyl-sn-glycerol 3-phosphate + acyl carrier protein in the cytosol. glycerol-3-phosphate acyltransferase (C16:1) (EC 2.3.1.15), encoded by Cgl2858.
- Glycerol 3-phosphate + cis-hexadec-9-enoyl-[acyl-carrier protein] (n-C16:1) + 98.7896 prot_Q8NLP7 => 1-hexadec-9-enoyl-sn-glycerol 3-phosphate + acyl carrier protein in the cytosol. glycerol-3-phosphate acyltransferase (C16:1) (EC 2.3.1.15), encoded by Cgl2892.
- Glycerol 3-phosphate + cis-octadec-11-enoyl-[acyl-carrier protein] (n-C18:1) + 110.352 prot_Q8NNF0 => 1-octadec-11-enoyl-sn-glycerol 3-phosphate + acyl carrier protein in the cytosol. glycerol-3-phosphate acyltransferase (C18:1) (EC 2.3.1.15), encoded by Cgl2254.
- Glycerol 3-phosphate + cis-octadec-11-enoyl-[acyl-carrier protein] (n-C18:1) => 1-octadec-11-enoyl-sn-glycerol 3-phosphate + acyl carrier protein in the cytosol. glycerol-3-phosphate acyltransferase (C18:1) (EC 2.3.1.15), encoded by cg3050.
- Glycerol 3-phosphate + cis-octadec-11-enoyl-[acyl-carrier protein] (n-C18:1) + 120.395 prot_Q8NLT0 => 1-octadec-11-enoyl-sn-glycerol 3-phosphate + acyl carrier protein in the cytosol. glycerol-3-phosphate acyltransferase (C18:1) (EC 2.3.1.15), encoded by Cgl2858.
- Glycerol 3-phosphate + cis-octadec-11-enoyl-[acyl-carrier protein] (n-C18:1) + 98.7896 prot_Q8NLP7 => 1-octadec-11-enoyl-sn-glycerol 3-phosphate + acyl carrier protein in the cytosol. glycerol-3-phosphate acyltransferase (C18:1) (EC 2.3.1.15), encoded by Cgl2892.
- apg => Cardiolipin + Glycerol + Phosphate in the cytosol. CLPN, no gene assigned.
- Glycerol + NAD+ + 0.00215405 prot_Q8NTH6 => D-Glyceraldehyde + H+ + NADH in the cytosol. alcohol dehydrogenase (glycerol) (reversible) (EC 1.1.1.1), encoded by Cgl0331.
- D-Glyceraldehyde + H+ + NADH + 0.00215405 prot_Q8NTH6 => Glycerol + NAD+ in the cytosol. alcohol dehydrogenase (glycerol) (EC 1.1.1.1), encoded by Cgl0331.
- Glycerol + NAD+ => D-Glyceraldehyde + H+ + NADH in the cytosol. alcohol dehydrogenase (glycerol) (reversible) (EC 1.1.1.1), encoded by cg1423.
- D-Glyceraldehyde + H+ + NADH => Glycerol + NAD+ in the cytosol. alcohol dehydrogenase (glycerol) (EC 1.1.1.1), encoded by cg1423.
- Glycerol + NAD+ + 0.000697738 prot_Q8NMU5 => D-Glyceraldehyde + H+ + NADH in the cytosol. alcohol dehydrogenase (glycerol) (reversible) (EC 1.1.1.1), encoded by Cgl2469.
- D-Glyceraldehyde + H+ + NADH + 0.000697738 prot_Q8NMU5 => Glycerol + NAD+ in the cytosol. alcohol dehydrogenase (glycerol) (EC 1.1.1.1), encoded by Cgl2469.
- 3.5911 freemyco + 0.044346 tdcm + 0.071339 tmcm => mycoli in the cytosol. MYCOLICACID_Ass, no gene assigned.
- ATP + freemyco + Trehalose => ADP + tmcm in the cytosol. TMCM-FREE, no gene assigned.
- ATP + tmcm + Trehalose => ADP + tdcm in the cytosol. TDCM-FREE, no gene assigned.
- ADP + tdcm => ATP + tmcm + Trehalose in the cytosol. TDCM-FREE (reversible), no gene assigned.
- Trehalose + 0.102836 prot_Q8NNA1 => Maltose in the cytosol. maltose alpha-D-glucosyltransferase (reversible) (EC 5.4.99.16), encoded by Cgl2303.
- Maltose + 0.0849865 prot_Q8NNA1 => Trehalose in the cytosol. maltose alpha-D-glucosyltransferase (EC 5.4.99.16), encoded by Cgl2303.
- Phosphoenolpyruvate + Trehalose + 0.000856716 prot_Q8NP83 => Pyruvate + alpha,alpha'-Trehalose 6-phosphate in the cytosol. trehalose via PEP:Pyr, encoded by Cgl1933.
- H2O + alpha,alpha'-Trehalose 6-phosphate => D-Glucose 6-phosphate + D-Glucose in the cytosol. trehalose-6-phosphate hydrolase (EC 3.2.1.93), no gene assigned.
- D-Glucose 6-phosphate + 1.13492 prot_Q8NLE6 => 1D-myo-Inositol 1-phosphate in the cytosol. inositol-3-phosphate synthase (EC 5.5.1.4), encoded by Cgl2996.
- H2O + 1D-myo-Inositol 1-phosphate + 0.029885 prot_Q8NPA5 => myo-Inositol + Phosphate in the cytosol. myo-inositol 1-phosphatase (EC 3.1.3.25), encoded by Cgl1909.
- myo-Inositol + NAD+ + 0.697912 prot_Q8NTY7 => 2-Inosose + H+ + NADH in the cytosol. myo-inositol 2-dehydrogenase (EC 1.1.1.18), encoded by Cgl0164.
- 2-Inosose + 0.880583 prot_Q8NTY8 => H2O + 3D-(3,5/4)-Trihydroxycyclohexane-1,2-dione in the cytosol. myo-inosose-2 dehydratase (EC 4.2.1.44), encoded by Cgl0163.
- H2O + 3D-(3,5/4)-Trihydroxycyclohexane-1,2-dione + 0.0135194 prot_Q8NTY8 => 2-Inosose in the cytosol. myo-inosose-2 dehydratase (reversible) (EC 4.2.1.44), encoded by Cgl0163.
- 2-Inosose + H+ + NADH + 0.697912 prot_Q8NTY7 => myo-Inositol + NAD+ in the cytosol. myo-inositol 2-dehydrogenase (reversible) (EC 1.1.1.18), encoded by Cgl0164.
- myo-Inositol + NAD+ + 0.16864 prot_Q8NNS7 => 2-Inosose + H+ + NADH in the cytosol. myo-inositol 2-dehydrogenase (EC 1.1.1.18), encoded by Cgl2110.
- 2-Inosose + H+ + NADH + 0.16864 prot_Q8NNS7 => myo-Inositol + NAD+ in the cytosol. myo-inositol 2-dehydrogenase (reversible) (EC 1.1.1.18), encoded by Cgl2110.
- myo-Inositol + NAD+ + 0.173491 prot_Q8NL86 => 2-Inosose + H+ + NADH in the cytosol. myo-inositol 2-dehydrogenase (EC 1.1.1.18), encoded by Cgl3062.
- 2-Inosose + H+ + NADH + 0.173491 prot_Q8NL86 => myo-Inositol + NAD+ in the cytosol. myo-inositol 2-dehydrogenase (reversible) (EC 1.1.1.18), encoded by Cgl3062.
- myo-Inositol + NAD+ + 0.182102 prot_Q8NL85 => 2-Inosose + H+ + NADH in the cytosol. myo-inositol 2-dehydrogenase (EC 1.1.1.18), encoded by Cgl3063.
- 2-Inosose + H+ + NADH + 0.182102 prot_Q8NL85 => myo-Inositol + NAD+ in the cytosol. myo-inositol 2-dehydrogenase (reversible) (EC 1.1.1.18), encoded by Cgl3063.
- H2O + 3D-(3,5/4)-Trihydroxycyclohexane-1,2-dione + 0.0132252 prot_Q8NTY9 => 5-Deoxy-D-glucuronate in the cytosol. THcHDO hydrolase (EC 3.7.1.22), encoded by Cgl0162.
- 5-Deoxy-D-glucuronate + 1.50271 prot_Q8NTZ0 => 5-dehydro-2-deoxy-D-gluconate in the cytosol. 5-deoxy-glucuronate isomerase (EC 5.3.1.30), encoded by Cgl0161.
- ATP + 5-dehydro-2-deoxy-D-gluconate + 0.202653 prot_Q8NTZ3 => 6-Phospho-5-dehydro-2-deoxy-D-gluconate + ADP in the cytosol. 5-dehydro-2-deoxygluconokinase (EC 2.7.1.92), encoded by Cgl0158.
- 5-dehydro-2-deoxy-D-gluconate + 1.657 prot_Q8NTZ0 => 5-Deoxy-D-glucuronate in the cytosol. 5-deoxy-glucuronate isomerase (reversible) (EC 5.3.1.30), encoded by Cgl0161.
- H2O + 1D-myo-Inositol 1-phosphate + 0.0302674 prot_Q8NNT8 => myo-Inositol + Phosphate in the cytosol. myo-inositol 1-phosphatase (EC 3.1.3.25), encoded by Cgl2095.
- Phosphoenolpyruvate + Trehalose + 0.868504 prot_P0C1D6 => Pyruvate + alpha,alpha'-Trehalose 6-phosphate in the cytosol. trehalose via PEP:Pyr, encoded by Cgl2875.
- Phosphoenolpyruvate + Trehalose + 0.677631 prot_Q8NLR1 => Pyruvate + alpha,alpha'-Trehalose 6-phosphate in the cytosol. trehalose via PEP:Pyr, encoded by Cgl2878.
- H2O + cis-hexadec-9-enoyl-[acyl-carrier protein] (n-C16:1) + 0.284558 prot_Q8NNF0 => acyl carrier protein + H+ + Hexadecenoate (n-C16:1) in the cytosol. fatty-acyl-ACP hydrolase (EC 3.1.2.14), encoded by Cgl2254.
- H2O + cis-hexadec-9-enoyl-[acyl-carrier protein] (n-C16:1) + 0.282912 prot_Q8NTL0 => acyl carrier protein + H+ + Hexadecenoate (n-C16:1) in the cytosol. fatty-acyl-ACP hydrolase (EC 3.1.2.14), encoded by Cgl0297.
- H2O + Palmitoyl-ACP (n-C16:0ACP) + 0.284558 prot_Q8NNF0 => acyl carrier protein + H+ + Hexadecanoate (n-C16:0) in the cytosol. fatty-acyl-ACP hydrolase (EC 3.1.2.14), encoded by Cgl2254.
- H2O + Palmitoyl-ACP (n-C16:0ACP) + 0.282912 prot_Q8NTL0 => acyl carrier protein + H+ + Hexadecanoate (n-C16:0) in the cytosol. fatty-acyl-ACP hydrolase (EC 3.1.2.14), encoded by Cgl0297.
- H2O + cis-tetradec-7-enoyl-[acyl-carrier protein] (n-C14:1) + 0.284558 prot_Q8NNF0 => acyl carrier protein + H+ + tetradecenoate (n-C14:1) in the cytosol. fatty-acyl-ACP hydrolase (EC 3.1.2.14), encoded by Cgl2254.
- H2O + cis-tetradec-7-enoyl-[acyl-carrier protein] (n-C14:1) + 0.282912 prot_Q8NTL0 => acyl carrier protein + H+ + tetradecenoate (n-C14:1) in the cytosol. fatty-acyl-ACP hydrolase (EC 3.1.2.14), encoded by Cgl0297.
- H2O + Myristoyl-ACP (n-C14:0ACP) + 0.284558 prot_Q8NNF0 => acyl carrier protein + H+ + tetradecanoate (n-C14:0) in the cytosol. fatty-acyl-ACP hydrolase (EC 3.1.2.14), encoded by Cgl2254.
- H2O + Myristoyl-ACP (n-C14:0ACP) + 0.282912 prot_Q8NTL0 => acyl carrier protein + H+ + tetradecanoate (n-C14:0) in the cytosol. fatty-acyl-ACP hydrolase (EC 3.1.2.14), encoded by Cgl0297.
- Dihydroxyacetone + Phosphate => Dihydroxyacetone phosphate + H2O in the cytosol. dihydroxyacetone phosphate phosphatase, no gene assigned.
- ATP + Dihydroxyacetone => ADP + Dihydroxyacetone phosphate in the cytosol. dihydroxyacetone phosphate phosphatase2, no gene assigned.
- L-Homoserine + Succinyl-CoA => CoA + O-Succinyl-L-homoserine in the cytosol. HSST_2, no gene assigned.
- ATP + L-Isoleucine + tRNA(Ile) => AMP + L-Isoleucyl-tRNA(Ile) + Diphosphate in the cytosol. Isoleucyl-tRNA synthetase (EC 6.1.1.5), encoded by cgtRNA_2531.
- ATP + L-Leucine + tRNA(Leu) => AMP + L-Leucyl-tRNA(Leu) + Diphosphate in the cytosol. Leucyl-tRNA synthetase (EC 6.1.1.4), encoded by cgtRNA_3551.
- ATP + L-Leucine + tRNA(Leu) => AMP + L-Leucyl-tRNA(Leu) + Diphosphate in the cytosol. Leucyl-tRNA synthetase (EC 6.1.1.4), encoded by cgtRNA_3558.
- ATP + L-Leucine + tRNA(Leu) => AMP + L-Leucyl-tRNA(Leu) + Diphosphate in the cytosol. Leucyl-tRNA synthetase (EC 6.1.1.4), encoded by cgtRNA_3560.
- ATP + L-Leucine + tRNA(Leu) => AMP + L-Leucyl-tRNA(Leu) + Diphosphate in the cytosol. Leucyl-tRNA synthetase (EC 6.1.1.4), encoded by cgtRNA_3561.
- ATP + L-Leucine + tRNA(Leu) => AMP + L-Leucyl-tRNA(Leu) + Diphosphate in the cytosol. Leucyl-tRNA synthetase (EC 6.1.1.4), encoded by cgtRNA_3579.
- ATP + L-Serine + tRNA(Ser) => AMP + Diphosphate + L-Seryl-tRNA(Ser) in the cytosol. Seryl-tRNA synthetase (EC 6.1.1.11), encoded by cgtRNA_3535.
- ATP + L-Serine + tRNA(Ser) => AMP + Diphosphate + L-Seryl-tRNA(Ser) in the cytosol. Seryl-tRNA synthetase (EC 6.1.1.11), encoded by cgtRNA_3538.
- ATP + L-Serine + tRNA(Ser) => AMP + Diphosphate + L-Seryl-tRNA(Ser) in the cytosol. Seryl-tRNA synthetase (EC 6.1.1.11), encoded by cgtRNA_3579.
- Adenosine 5'-phosphosulfate + Reduced thioredoxin => AMP + 2 H+ + Sulfite + Oxidized thioredoxin in the cytosol. SO3TRDRD, no gene assigned.
- ATP + L-Threonine + tRNA(Thr) => AMP + Diphosphate + L-Threonyl-tRNA(Thr) in the cytosol. Threonyl-tRNA synthetase (EC 6.1.1.3), encoded by cgtRNA_3543.
- ATP + L-Threonine + tRNA(Thr) => AMP + Diphosphate + L-Threonyl-tRNA(Thr) in the cytosol. Threonyl-tRNA synthetase (EC 6.1.1.3), encoded by cgtRNA_3544.
- ATP + L-Threonine + tRNA(Thr) => AMP + Diphosphate + L-Threonyl-tRNA(Thr) in the cytosol. Threonyl-tRNA synthetase (EC 6.1.1.3), encoded by cgtRNA_3586.
- prot_pool => prot_Q8NUB2 in the cytosol. usage_prot_Q8NUB2, no gene assigned.
- ATP [cytosol] + H2O [cytosol] + Zinc [cytosol] + 2.10493 prot_Q8NUB2 [cytosol] + 1.86238 prot_Q8NUB1 [cytosol] + 1.48099 prot_Q8NUB0 [cytosol] => ADP [cytosol] + H+ [cytosol] + Phosphate [cytosol] + Zinc [extracellular space]. Zinc (Zn+2) ABC transporter, efflux, encoded by Cgl0027 and Cgl0028 and Cgl0029.
- prot_pool => prot_Q8NUB1 in the cytosol. usage_prot_Q8NUB1, no gene assigned.
- prot_pool => prot_Q8NUB0 in the cytosol. usage_prot_Q8NUB0, no gene assigned.
- prot_pool => prot_Q8NUA9 in the cytosol. usage_prot_Q8NUA9, no gene assigned.
- prot_pool => prot_Q8NUA8 in the cytosol. usage_prot_Q8NUA8, no gene assigned.
- prot_pool => prot_Q8NUA7 in the cytosol. usage_prot_Q8NUA7, no gene assigned.
- prot_pool => prot_Q8NUA2 in the cytosol. usage_prot_Q8NUA2, no gene assigned.
- ATP [cytosol] + Fe3+ [extracellular space] + H2O [cytosol] + 1.32304 prot_Q8NUA2 [cytosol] + 1.12106 prot_Q8NUA1 [cytosol] + 1.34666 prot_Q8NTH1 [cytosol] => ADP [cytosol] + Fe3+ [cytosol] + H+ [cytosol] + Phosphate [cytosol]. iron (III) transport via ABC system, encoded by Cgl0336 and Cgl0036 and Cgl0038.
- 0.54282 Calcium + 0.54282 Chloride + 0.002624 Co2+ + 0.073913 Cu2+ + 0.70023 Fe2+ + 0.81422 Fe3+ + 20.3556 potassium + 0.90469 magnesium + 0.072104 Mn2+ + 0.033655 nickel + 0.45235 Sulfate + 0.035554 Zinc => ions in the cytosol. IONS, no gene assigned.
- prot_pool => prot_Q8NUA1 in the cytosol. usage_prot_Q8NUA1, no gene assigned.
- prot_pool => prot_Q8NUA0 in the cytosol. usage_prot_Q8NUA0, no gene assigned.
- prot_pool => prot_Q8NU89 in the cytosol. usage_prot_Q8NU89, no gene assigned.
- H2O + NADP+ + Succinic semialdehyde + 0.636369 prot_Q8NU89 => 2 H+ + NADPH + Succinate in the cytosol. succinate-semialdehyde dehydrogenase (NADP) (EC 1.2.1.16), encoded by Cgl0051.
- prot_pool => prot_Q8NU87 in the cytosol. usage_prot_Q8NU87, no gene assigned.
- prot_pool => prot_Q8NU85 in the cytosol. usage_prot_Q8NU85, no gene assigned.
- Hydrogen cyanide + Thiosulfate + 0.00762917 prot_Q8NU85 => H+ + Sulfite + Thiocyanate in the cytosol. Cyanide sulfurtransferase (EC 2.8.1.1), encoded by Cgl0054.
- prot_pool => prot_Q8NU84 in the cytosol. usage_prot_Q8NU84, no gene assigned.
- Hydrogen cyanide + Thiosulfate + 0.0144243 prot_Q8NU84 => H+ + Sulfite + Thiocyanate in the cytosol. Cyanide sulfurtransferase (EC 2.8.1.1), encoded by Cgl0055.
- prot_pool => prot_Q8NU78 in the cytosol. usage_prot_Q8NU78, no gene assigned.
- prot_pool => prot_Q8NU72 in the cytosol. usage_prot_Q8NU72, no gene assigned.
- prot_pool => prot_Q8NU71 in the cytosol. usage_prot_Q8NU71, no gene assigned.
- prot_pool => prot_P46396 in the cytosol. usage_prot_P46396, no gene assigned.
- prot_pool => prot_Q8NU64 in the cytosol. usage_prot_Q8NU64, no gene assigned.
- prot_pool => prot_Q8NU60 in the cytosol. usage_prot_Q8NU60, no gene assigned.
- prot_pool => prot_Q8NU59 in the cytosol. usage_prot_Q8NU59, no gene assigned.
- prot_pool => prot_Q9RHM6 in the cytosol. usage_prot_Q9RHM6, no gene assigned.
- H2O + Urea + 0.000528262 prot_Q9RHM6 + 0.0008253 prot_Q79VJ4 + 0.00288686 prot_Q79VJ3 => CO2 + 2 Ammonium in the cytosol. urea amidohydrolase (EC 3.5.1.5), encoded by Cgl0084 and Cgl0085 and Cgl0086.
- prot_pool => prot_Q79VJ4 in the cytosol. usage_prot_Q79VJ4, no gene assigned.
- prot_pool => prot_Q79VJ3 in the cytosol. usage_prot_Q79VJ3, no gene assigned.
- prot_pool => prot_Q8NU52 in the cytosol. usage_prot_Q8NU52, no gene assigned.
- prot_pool => prot_Q8NU50 in the cytosol. usage_prot_Q8NU50, no gene assigned.
- 2-Methyl-4-amino-5-hydroxymethylpyrimidine diphosphate + 4-Methyl-5-(2-phosphoethyl)-thiazole + H+ + 1.41635 prot_Q8NU50 => Diphosphate + Thiamin monophosphate in the cytosol. thiamine-phosphate diphosphorylase (EC 2.5.1.3), encoded by Cgl0097.
- prot_pool => prot_Q8NU48 in the cytosol. usage_prot_Q8NU48, no gene assigned.
- prot_pool => prot_Q8NU47 in the cytosol. usage_prot_Q8NU47, no gene assigned.
- H+ + NADH + 2 Nitric oxide + 0.0218129 prot_Q8NU47 => H2O + Nitrous oxide + NAD+ in the cytosol. NADH:flavorubredoxin oxidoreductase, encoded by Cgl0100.
- prot_pool => prot_Q8NU45 in the cytosol. usage_prot_Q8NU45, no gene assigned.
- Adenosine + H2O + 861.652 prot_Q8NU45 => Adenine + D-Ribose in the cytosol. adenosine hydrolase (EC 3.2.2.8), encoded by Cgl0102.
- ATP + D-Ribose + 0.35755 prot_Q8NQR0 => ADP + H+ + alpha-D-Ribose 5-phosphate in the cytosol. ribokinase (EC 2.7.1.15), encoded by Cgl1366.
- Glyceraldehyde 3-phosphate + L-Glutamine + alpha-D-Ribose 5-phosphate + 874.357 prot_P82134 + 558.32 prot_Q8NS90 => L-Glutamate + 3 H2O + H+ + Phosphate + Pyridoxal 5'-phosphate in the cytosol. pyridoxal 5'-phosphate synthase (EC 4.3.3.6), encoded by Cgl0788 and Cgl0789.
- ATP + L-Glutamate + Ammonium + 0.280946 prot_Q79VE3 => ADP + L-Glutamine + H+ + Phosphate in the cytosol. glutamine synthetase (EC 6.3.1.2), encoded by Cgl2214.
- ATP + L-Glutamate + Ammonium + 0.26556 prot_Q8NNH4 => ADP + L-Glutamine + H+ + Phosphate in the cytosol. glutamine synthetase (EC 6.3.1.2), encoded by Cgl2229.
- N2-Acetyl-L-ornithine + L-Glutamate + 0.222862 prot_Q59280 => N-Acetyl-L-glutamate + Ornithine in the cytosol. glutamate N-acetyltransferase (EC 2.3.1.35), encoded by Cgl1395.
- N-Acetyl-L-glutamate + Ornithine + 0.222862 prot_Q59280 => N2-Acetyl-L-ornithine + L-Glutamate in the cytosol. glutamate N-acetyltransferase (reversible) (EC 2.3.1.35), encoded by Cgl1395.
- ATP + L-Glutamate + tRNA (Glu) + 4.1101 prot_Q8NTR6 + 6.99381 prot_Q8NQX9 => AMP + L-Glutamyl-tRNA(Glu) + Diphosphate in the cytosol. glutamyl-tRNA synthetase (EC 6.1.1.17), encoded by Cgl0236 and Cgl1293.
- ATP + L-Glutamate + tRNA (Glu) => AMP + L-Glutamyl-tRNA(Glu) + Diphosphate in the cytosol. glutamyl-tRNA synthetase (EC 6.1.1.17), encoded by cgtRNA_3556.
- ATP + L-Glutamate + tRNA (Glu) => AMP + L-Glutamyl-tRNA(Glu) + Diphosphate in the cytosol. glutamyl-tRNA synthetase (EC 6.1.1.17), encoded by cgtRNA_3557.
- ATP + L-Glutamate + tRNA (Glu) => AMP + L-Glutamyl-tRNA(Glu) + Diphosphate in the cytosol. glutamyl-tRNA synthetase (EC 6.1.1.17), encoded by cgtRNA_3584.
- L-Glutamate + 3-(Imidazol-4-yl)-2-oxopropyl phosphate + 2.46951 prot_Q8NTT4 => 2-Oxoglutarate + L-Histidinol phosphate in the cytosol. histidinol-phosphate transaminase (EC 2.6.1.9), encoded by Cgl0218.
- 2-Oxoglutarate + L-Phenylalanine + 2.46951 prot_Q8NTT4 => L-Glutamate + Phenylpyruvate in the cytosol. phenylalanine transaminase (reversible) (EC 2.6.1.9), encoded by Cgl0218.
- L-Glutamate + 3-(Imidazol-4-yl)-2-oxopropyl phosphate + 5.40894 prot_Q9KJU4 => 2-Oxoglutarate + L-Histidinol phosphate in the cytosol. histidinol-phosphate transaminase (EC 2.6.1.9), encoded by Cgl2101.
- 2-Oxoglutarate + L-Phenylalanine + 5.40894 prot_Q9KJU4 => L-Glutamate + Phenylpyruvate in the cytosol. phenylalanine transaminase (reversible) (EC 2.6.1.9), encoded by Cgl2101.
- L-Glutamate + Phenylpyruvate + 2.46951 prot_Q8NTT4 => 2-Oxoglutarate + L-Phenylalanine in the cytosol. phenylalanine transaminase (EC 2.6.1.9), encoded by Cgl0218.
- 2-Oxoglutarate + tau + 0.975681 prot_Q8NMX2 => 2-sulfoacetaldehyde + L-Glutamate in the cytosol. taurine aminotransferase (EC 2.6.1.55), encoded by Cgl2441.
- 2-sulfoacetaldehyde + L-Glutamate + 0.975681 prot_Q8NMX2 => 2-Oxoglutarate + tau in the cytosol. taurine aminotransferase (reversible) (EC 2.6.1.55), encoded by Cgl2441.
- 2-Oxoglutarate + tau + 0.865837 prot_Q8NTV0 => 2-sulfoacetaldehyde + L-Glutamate in the cytosol. taurine aminotransferase (EC 2.6.1.55), encoded by Cgl0202.
- 2-sulfoacetaldehyde + L-Glutamate + 0.865837 prot_Q8NTV0 => 2-Oxoglutarate + tau in the cytosol. taurine aminotransferase (reversible) (EC 2.6.1.55), encoded by Cgl0202.
- 2-Oxoglutarate + L-Tyrosine + 0.00326613 prot_Q8NTT4 => 3-(4-Hydroxyphenyl)pyruvate + L-Glutamate in the cytosol. tyrosine transaminase (reversible) (EC 2.6.1.9), encoded by Cgl0218.
- 3-(4-Hydroxyphenyl)pyruvate + L-Glutamate + 2.46951 prot_Q8NTT4 => 2-Oxoglutarate + L-Tyrosine in the cytosol. tyrosine transaminase (EC 2.6.1.9), encoded by Cgl0218.
- 2-Oxoglutarate + L-Tyrosine + 0.00715376 prot_Q9KJU4 => 3-(4-Hydroxyphenyl)pyruvate + L-Glutamate in the cytosol. tyrosine transaminase (reversible) (EC 2.6.1.9), encoded by Cgl2101.
- 3-(4-Hydroxyphenyl)pyruvate + L-Glutamate + 5.40894 prot_Q9KJU4 => 2-Oxoglutarate + L-Tyrosine in the cytosol. tyrosine transaminase (EC 2.6.1.9), encoded by Cgl2101.
- L-Glutamate + Phenylpyruvate + 5.40894 prot_Q9KJU4 => 2-Oxoglutarate + L-Phenylalanine in the cytosol. phenylalanine transaminase (EC 2.6.1.9), encoded by Cgl2101.
- L-Glutamate + 3 H2O + H+ + Phosphate + Pyridoxal 5'-phosphate + 874.357 prot_P82134 + 558.32 prot_Q8NS90 => Glyceraldehyde 3-phosphate + L-Glutamine + alpha-D-Ribose 5-phosphate in the cytosol. pyridoxal 5'-phosphate synthase (reversible) (EC 4.3.3.6), encoded by Cgl0788 and Cgl0789.
- Glyceraldehyde 3-phosphate + NAD+ + Phosphate + 1.68962 prot_Q8NRV4 => 3-Phospho-D-glyceroyl phosphate + H+ + NADH in the cytosol. glyceraldehyde-3-phosphate dehydrogenase (EC 1.2.1.12), encoded by Cgl0937.
- 3-Phospho-D-glyceroyl phosphate + H+ + NADH + 0.148152 prot_Q8NRV4 => Glyceraldehyde 3-phosphate + NAD+ + Phosphate in the cytosol. glyceraldehyde-3-phosphate dehydrogenase (reversible) (EC 1.2.1.12), encoded by Cgl0937.
- Glyceraldehyde 3-phosphate + NAD+ + Phosphate + 6.20947 prot_Q01651 => 3-Phospho-D-glyceroyl phosphate + H+ + NADH in the cytosol. glyceraldehyde-3-phosphate dehydrogenase (EC 1.2.1.12), encoded by Cgl1588.
- 3-Phospho-D-glyceroyl phosphate + H+ + NADH + 0.544469 prot_Q01651 => Glyceraldehyde 3-phosphate + NAD+ + Phosphate in the cytosol. glyceraldehyde-3-phosphate dehydrogenase (reversible) (EC 1.2.1.12), encoded by Cgl1588.
- H+ + alpha-D-Ribose 5-phosphate + UTP => Diphosphate + udpara in the cytosol. UDPARA, no gene assigned.
- 6.6402 udpara + 0.71115 UDPgalactose => arabino + 7.3514 UDP in the cytosol. ARABINOGALACTAN_Ass, no gene assigned.
- Ornithine + 1.16445 prot_H7C7J9 => Ammonia + L-Proline in the cytosol. ornithine cyclase (EC 4.3.1.12), encoded by Cgl1582.
- ATP + L-Proline + tRNA(Pro) + 0.17019 prot_Q8NP31 => AMP + Diphosphate + L-Prolyl-tRNA(Pro) in the cytosol. Prolyl-tRNA synthetase (EC 6.1.1.15), encoded by Cgl1994 and cgtRNA_3540.
- ATP + L-Proline + tRNA(Pro) => AMP + Diphosphate + L-Prolyl-tRNA(Pro) in the cytosol. Prolyl-tRNA synthetase (EC 6.1.1.15), encoded by cgtRNA_3559.
- ATP + L-Proline + tRNA(Pro) => AMP + Diphosphate + L-Prolyl-tRNA(Pro) in the cytosol. Prolyl-tRNA synthetase (EC 6.1.1.15), encoded by cgtRNA_3573.
- ATP + D-Ribose + 0.349845 prot_Q8NN81 => ADP + H+ + alpha-D-Ribose 5-phosphate in the cytosol. ribokinase (EC 2.7.1.15), encoded by Cgl2325.
- prot_pool => prot_Q8NU38 in the cytosol. usage_prot_Q8NU38, no gene assigned.
- D-Fructose + H+ + NADH + 0.085446 prot_Q8NU38 => D-Mannitol + NAD+ in the cytosol. mannitol 2-dehydrogenase (EC 1.1.1.67), encoded by Cgl0109.
- prot_pool => prot_Q8NU35 in the cytosol. usage_prot_Q8NU35, no gene assigned.
- prot_pool => prot_Q9X713 in the cytosol. usage_prot_Q9X713, no gene assigned.
- beta-Alanine + ATP + (R)-Pantoate + 4.88366 prot_Q9X713 => AMP + H+ + (R)-Pantothenate + Diphosphate in the cytosol. pantothenate synthase (EC 6.3.2.1), encoded by Cgl0113.
- prot_pool => prot_Q9X712 in the cytosol. usage_prot_Q9X712, no gene assigned.
- prot_pool => prot_Q8NU29 in the cytosol. usage_prot_Q8NU29, no gene assigned.